Folate Metabolism in an organism or community that the file does not name
Subsystem of E_coli_E2348_69 (behzadk/ParaGEM), a genome-scale metabolic model of an organism or community that the file does not name. It holds 9 reactions and 10 genes.
The model file names no subsystems; reactions are grouped by the subsystem or pathway that their identifiers have in BiGG, VMH, KEGG or MetaCyc, so a group may be only a fragment of its pathway.

1. Glycolaldehyde dehydrogenase, EC 1.2.1.21
   Glycolaldehyde + H2O + NAD+ => Glycolate + 2 H+ + NADH  (cytosol)
   Genes: CAS09101_1

2. Aminomethyltransferase, EC 2.1.2.10
   5-Formyltetrahydrofolate + H+ => H2O + 5,10-Methenyltetrahydrofolate  (cytosol)
   Genes: CAS10711_1

3. Methenyltetrahydrofolate cyclohydrolase, EC 3.5.4.9
   H2O + 5,10-Methenyltetrahydrofolate <=> 10-Formyltetrahydrofolate + H+  (cytosol)
   Genes: CAS08010_1

4. Formyltetrahydrofolate deformylase, EC 3.5.1.10
   10-Formyltetrahydrofolate + H2O => Formate + H+ + 5,6,7,8-Tetrahydrofolate  (cytosol)
   Genes: CAS08907_1

5. Glycine Cleavage System, EC 2.1.2.10
   Glycine + NAD+ + 5,6,7,8-Tetrahydrofolate => CO2 + 5,10-Methylenetetrahydrofolate + NADH + Ammonium  (cytosol)
   Genes: CAS07667_1 and CAS10703_1 and CAS10704_1 and CAS10705_1

6. Methylenetetrahydrofolate dehydrogenase (NADP), EC 1.5.1.5
   5,10-Methylenetetrahydrofolate + NADP+ <=> 5,10-Methenyltetrahydrofolate + NADPH  (cytosol)
   Genes: CAS08010_1

7. Tetrahydrofolate aminomethyltransferase, EC 2.1.2.10
   H2O + 5,10-Methenyltetrahydrofolate => 5-Formyltetrahydrofolate + H+  (cytosol)
   Genes: CAS10376_1

8. 5,10-methylenetetrahydrofolate reductase (NADH), EC 1.5.1.20
   2 H+ + 5,10-Methylenetetrahydrofolate + NADH => 5-Methyltetrahydrofolate + NAD+  (cytosol)
   Genes: CAS11798_1

9. 5,10-methylenetetrahydrofolate reductase (NADH), EC 1.5.1.20
   H+ + 5,10-Methylenetetrahydrofolate + NADH => 5-Methyltetrahydrofolate + NAD+  (cytosol)
   Genes: CAS11798_1